Path2Models BMID000000140385: Tryptophan metabolism
Organism: Anaeromyxobacter dehalogenans (strain 2CP-1 / ATCC BAA-258)
14 reactions and 18 genes.
The model assigns no subsystems; reactions are grouped by the KEGG pathway of their KEGG reaction, so a group may be only a fragment of its pathway. Arrows are two-way because the pipeline did not curate directions.

reaction | equation | compartment | EC | gene rule | PMID
(S)-3-Hydroxybutanoyl-CoA hydro-lyase | H2O + crotonoyl-CoA(4-) <-> (S)-3-hydroxybutanoyl-CoA(4-) | intracellular | 4.2.1.-, 4.2.1.116, 4.2.1.17, 4.2.1.55 | A2cp1_0437 or A2cp1_2280 or MetaCyc_GH35_2114_MONOMER or MetaCyc_GH35_2303_MONOMER or MetaCyc_GH35_2324_MONOMER or MetaCyc_GH35_3937_MONOMER | -
(S)-3-Hydroxybutanoyl-CoA:NAD+ oxidoreductase | H(+) + NADH(2-) + acetoacetyl-CoA(4-) <-> (S)-3-hydroxybutanoyl-CoA(4-) + NAD(+) | intracellular | 1.1.1.157, 1.1.1.211, 1.1.1.35 | A2cp1_0388 or A2cp1_0437 or A2cp1_2279 | -
2-oxoadipate dehydrogenase complex | CoA + 2-oxoadipate(2-) + NAD(+) <-> NADH(2-) + CO(2) + glutaryl-CoA(5-) | intracellular | 1.2.1.52, 1.2.4.2, 1.8.1.4, 2.3.1.61 | A2cp1_0833 | -
L-tryptophan:oxygen 2-oxidoreductase (decarboxylating) | dioxygen + L-tryptophan zwitterion <-> CO(2) + H2O + indole-3-acetamide | intracellular | 1.13.12.3 | - | -
Indole-3-acetamide amidohydrolase | H2O + indole-3-acetamide <-> NH4(+) + indole-3-acetate | intracellular | 3.5.1.4 | A2cp1_3114 or A2cp1_3583 or MetaCyc_GH35_4124_MONOMER or MetaCyc_GH35_3155_MONOMER or MetaCyc_GH35_3632_MONOMER | -
3-Indoleacetonitrile aminohydrolase | H(+) + indole-3-acetonitrile + 2 H2O <-> H(+) + NH4(+) + indole-3-acetate | intracellular | 3.5.5.1 | MetaCyc_GH35_3765_MONOMER | -
Indole-3-acetamide hydro-lyase | indole-3-acetamide <-> indole-3-acetonitrile + H2O | intracellular | 4.2.1.84 | - | -
Acetyl-CoA:acetyl-CoA C-acetyltransferase | CoA + acetoacetyl-CoA(4-) <-> 2 acetyl-CoA(4-) | intracellular | 2.3.1.16, 2.3.1.9 | A2cp1_1594 | -
3-Hydroxy-L-kynurenine hydrolase | H2O + 3-hydroxy-L-kynurenine zwitterion <-> H(+) + L-alanine zwitterion + 3-hydroxyanthranilate | intracellular | 3.7.1.3 | MetaCyc_GH35_3396_MONOMER | -
3-Hydroxyanthranilate:oxygen 3,4-oxidoreductase (decyclizing) | H(+) + cis,cis-2-amino-3-(3-oxoprop-1-enyl)but-2-enedioate <-> 3-hydroxyanthranilate + dioxygen | intracellular | 1.13.11.6 | - | -
L-tryptophan:oxygen 2,3-oxidoreductase (decyclizing) | dioxygen + L-tryptophan zwitterion <-> N-formyl-L-kynurenine zwitterion | intracellular | 1.13.11.11, 1.13.11.52 | A2cp1_3356 | -
L-Kynurenine,NADPH:oxygen oxidoreductase (3-hydroxylating) | H2O + NADP(+) + 3-hydroxy-L-kynurenine zwitterion <-> H(+) + L-kynurenine zwitterion + dioxygen + NADPH | intracellular | 1.14.13.9 | - | -
L-Kynurenine hydrolase | H2O + L-kynurenine zwitterion <-> H(+) + anthranilate + L-alanine zwitterion | intracellular | 3.7.1.3 | MetaCyc_GH35_3396_MONOMER | -
R04293 | H2O + quinolinate(2-) <-> cis,cis-2-amino-3-(3-oxoprop-1-enyl)but-2-enedioate | intracellular | - | - | -